A KEGG organism pathway
Organism: Paenibacillus yonginensis (Prokaryotes > Bacteria > Bacilli > Paenibacillus)
The steps and any description are KEGG's general ones. This genome's genes are matched to them by orthology.

Reaction sequence 1:
(1) L-Glutamyl-tRNA(Glu) => (S)-4-Amino-5-oxopentanoate. L-Glutamyl-tRNA(Glu) + NADPH + H+ <=> (S)-4-Amino-5-oxopentanoate + tRNA(Glu) + NADP+ (R04109, EC 1.2.1.70). Catalysed by glutamyl-tRNA reductase: AWM70_13675.
(2) (S)-4-Amino-5-oxopentanoate => 5-Aminolevulinate. 5-Aminolevulinate <=> (S)-4-Amino-5-oxopentanoate (R02272, EC 5.4.3.8). Catalysed by glutamate-1-semialdehyde 2,1-aminomutase: AWM70_13645, AWM70_22190.
(3) 5-Aminolevulinate => Porphobilinogen. 2 5-Aminolevulinate <=> Porphobilinogen + 2 H2O (R00036, EC 4.2.1.24). Catalysed by porphobilinogen synthase: AWM70_13650.
(4) Porphobilinogen => Hydroxymethylbilane. 4 Porphobilinogen + H2O <=> Hydroxymethylbilane + 4 Ammonia (R00084, EC 2.5.1.61). Catalysed by hydroxymethylbilane synthase: AWM70_13660.
(5) Hydroxymethylbilane => Uroporphyrinogen III. Hydroxymethylbilane <=> Uroporphyrinogen III + H2O (R03165, EC 4.2.1.75). Catalysed by uroporphyrinogen-III synthase: AWM70_17690; uroporphyrinogen III methyltransferase / synthase: AWM70_13655.
(6) Uroporphyrinogen III => Coproporphyrinogen III. Uroporphyrinogen III <=> Coproporphyrinogen III + 4 CO2 (R03197, EC 4.1.1.37). Catalysed by uroporphyrinogen decarboxylase: AWM70_03895.
(7) Coproporphyrinogen III => Coproporphyrin III. Coproporphyrinogen III + 3 Oxygen <=> Coproporphyrin III + 3 Hydrogen peroxide (R04178, EC 1.3.3.15). Catalysed by protoporphyrinogen/coproporphyrinogen III oxidase: AWM70_08015.
(8) Coproporphyrin III => Fe-coproporphyrin III. Fe-coproporphyrin III + 2 H+ <=> Coproporphyrin III + Fe2+ (R11329, EC 4.99.1.9). Catalysed by protoporphyrin/coproporphyrin ferrochelatase: AWM70_03900.
(9) Fe-coproporphyrin III => Heme. Fe-coproporphyrin III + 2 Hydrogen peroxide <=> Heme + 2 CO2 + 4 H2O (R11522, EC 1.3.98.5). Catalysed by hydrogen peroxide-dependent heme synthase: AWM70_14315.

Reaction sequence 2 (genes listed for only part of it):
(1) GTP => 2,5-Diamino-6-(5-phospho-D-ribosylamino)pyrimidin-4(3H)-one. GTP + 4 H2O <=> Formate + 2,5-Diamino-6-(5-phospho-D-ribosylamino)pyrimidin-4(3H)-one + 2 Orthophosphate (R00425, EC 3.5.4.25). Catalysed by 3,4-dihydroxy 2-butanone 4-phosphate synthase / GTP cyclohydrolase II: AWM70_10050.
(2) 2,5-Diamino-6-(5-phospho-D-ribosylamino)pyrimidin-4(3H)-one => 5-Amino-6-(5'-phosphoribosylamino)uracil. 2,5-Diamino-6-(5-phospho-D-ribosylamino)pyrimidin-4(3H)-one + H2O <=> 5-Amino-6-(5'-phosphoribosylamino)uracil + Ammonia (R03459, EC 3.5.4.26). Catalysed by diaminohydroxyphosphoribosylaminopyrimidine deaminase / 5-amino-6-(5-phosphoribosylamino)uracil reductase: AWM70_10060.
(3) 5-Amino-6-(5'-phosphoribosylamino)uracil => 5-Amino-6-(5'-phospho-D-ribitylamino)uracil. 5-Amino-6-(5'-phospho-D-ribitylamino)uracil + NADP+ <=> 5-Amino-6-(5'-phosphoribosylamino)uracil + NADPH + H+ (R03458, EC 1.1.1.193). Catalysed by diaminohydroxyphosphoribosylaminopyrimidine deaminase / 5-amino-6-(5-phosphoribosylamino)uracil reductase: AWM70_10060.
(4) 5-Amino-6-(5'-phospho-D-ribitylamino)uracil => 5-Amino-6-(1-D-ribitylamino)uracil. Reaction R07280. No gene is listed for this step.
(5) New starting compound: D-Ribulose 5-phosphate => L-3,4-Dihydroxybutan-2-one 4-phosphate. D-Ribulose 5-phosphate <=> L-3,4-Dihydroxybutan-2-one 4-phosphate + Formate (R07281, EC 4.1.99.12). Catalysed by 3,4-dihydroxy 2-butanone 4-phosphate synthase / GTP cyclohydrolase II: AWM70_10050.
(6) 5-Amino-6-(1-D-ribitylamino)uracil + L-3,4-Dihydroxybutan-2-one 4-phosphate => 6,7-Dimethyl-8-(D-ribityl)lumazine. 5-Amino-6-(1-D-ribitylamino)uracil + L-3,4-Dihydroxybutan-2-one 4-phosphate <=> 6,7-Dimethyl-8-(D-ribityl)lumazine + 2 H2O + Orthophosphate (R04457, EC 2.5.1.78). Catalysed by 6,7-dimethyl-8-ribityllumazine synthase: ribH (AWM70_10045).
(7) 6,7-Dimethyl-8-(D-ribityl)lumazine => Riboflavin. 2 6,7-Dimethyl-8-(D-ribityl)lumazine <=> Riboflavin + 5-Amino-6-(1-D-ribitylamino)uracil (R00066, EC 2.5.1.9). Catalysed by riboflavin synthase: AWM70_10055.
(8) Riboflavin => FMN. ATP + Riboflavin <=> ADP + FMN (R00549, EC 2.7.1.26). Catalysed by riboflavin kinase / FMN adenylyltransferase: AWM70_05205.
(9) FMN => FAD. ATP + FMN <=> Diphosphate + FAD (R00161, EC 2.7.7.2). Catalysed by riboflavin kinase / FMN adenylyltransferase: AWM70_05205.

Reaction sequence 3 (genes listed for only part of it):
(1) GTP => Formamidopyrimidine nucleoside triphosphate. GTP + H2O <=> Formamidopyrimidine nucleoside triphosphate (R00428, EC 3.5.4.16). Catalysed by GTP cyclohydrolase IA: AWM70_22025; GTP cyclohydrolase IB: AWM70_07250.
(2) Formamidopyrimidine nucleoside triphosphate => 2,5-Diaminopyrimidine nucleoside triphosphate. Formamidopyrimidine nucleoside triphosphate + H2O <=> 2,5-Diaminopyrimidine nucleoside triphosphate + Formate (R05046, EC 3.5.4.16). Catalysed by GTP cyclohydrolase IA: AWM70_22025; GTP cyclohydrolase IB: AWM70_07250.
(3) 2,5-Diaminopyrimidine nucleoside triphosphate <=> 2,5-Diamino-6-(5'-triphosphoryl-3',4'-trihydroxy-2'-oxopentyl)-amino-4-oxopyrimidine (R05048, EC 3.5.4.16). Catalysed by GTP cyclohydrolase IA: AWM70_22025; GTP cyclohydrolase IB: AWM70_07250.
(4) 2,5-Diamino-6-(5'-triphosphoryl-3',4'-trihydroxy-2'-oxopentyl)-amino-4-oxopyrimidine => 7,8-Dihydroneopterin 3'-triphosphate. 7,8-Dihydroneopterin 3'-triphosphate + H2O <=> 2,5-Diamino-6-(5'-triphosphoryl-3',4'-trihydroxy-2'-oxopentyl)-amino-4-oxopyrimidine (R04639, EC 3.5.4.16). Catalysed by GTP cyclohydrolase IA: AWM70_22025; GTP cyclohydrolase IB: AWM70_07250.
(5) 7,8-Dihydroneopterin 3'-triphosphate => Dihydroneopterin phosphate. Reaction R04638. No gene is listed for this step.
(6) Dihydroneopterin phosphate => 7,8-Dihydroneopterin. Reaction R04621. No gene is listed for this step.
* Alternative to steps 5-6: 7,8-Dihydroneopterin 3'-triphosphate => 7,8-Dihydroneopterin. 7,8-Dihydroneopterin 3'-triphosphate + 3 H2O <=> 7,8-Dihydroneopterin + 3 Orthophosphate (R04620, EC 3.1.3.1). Catalysed by alkaline phosphatase: AWM70_06730.
(7) 7,8-Dihydroneopterin => 6-(Hydroxymethyl)-7,8-dihydropterin. 7,8-Dihydroneopterin <=> Glycolaldehyde + 6-(Hydroxymethyl)-7,8-dihydropterin (R03504, EC 4.1.2.25). Catalysed by 7,8-dihydroneopterin aldolase/epimerase/oxygenase: AWM70_18725.
(8) 6-(Hydroxymethyl)-7,8-dihydropterin => 6-Hydroxymethyl-7,8-dihydropterin diphosphate. ATP + 6-(Hydroxymethyl)-7,8-dihydropterin <=> AMP + 6-Hydroxymethyl-7,8-dihydropterin diphosphate (R03503, EC 2.7.6.3). Catalysed by 2-amino-4-hydroxy-6-hydroxymethyldihydropteridine diphosphokinase: AWM70_18720.
(9) From the product of step 7: 6-(Hydroxymethyl)-7,8-dihydropterin => Dihydropteroate. 6-(Hydroxymethyl)-7,8-dihydropterin + 4-Aminobenzoate <=> Dihydropteroate + H2O (R03066, EC 2.5.1.15). Catalysed by dihydropteroate synthase: AWM70_18730.
(10) From the product of step 8: 6-Hydroxymethyl-7,8-dihydropterin diphosphate => Dihydropteroate. 6-Hydroxymethyl-7,8-dihydropterin diphosphate + 4-Aminobenzoate <=> Diphosphate + Dihydropteroate (R03067, EC 2.5.1.15). Catalysed by dihydropteroate synthase: AWM70_18730.
(11) Dihydropteroate => Dihydrofolate. ATP + Dihydropteroate + L-Glutamate <=> ADP + Orthophosphate + Dihydrofolate (R02237, EC 6.3.2.12, 6.3.2.17). Catalysed by dihydrofolate synthase / folylpolyglutamate synthase: AWM70_13625.
(12) Dihydrofolate <=> Tetrahydrofolate. Tetrahydrofolate + NAD+ <=> Dihydrofolate + NADH + H+ (R00936, EC 1.5.1.3). Catalysed by dihydrofolate reductase: AWM70_08485. Alternatively: Tetrahydrofolate + NADP+ <=> Dihydrofolate + NADPH + H+ (R00939, EC 1.5.1.3). Catalysed by dihydrofolate reductase: AWM70_08485.

Reaction sequence 4:
(1) UMP <=> UDP. ATP + UMP <=> ADP + UDP (R00158, EC 2.7.4.22). Catalysed by uridylate kinase: pyrH (AWM70_05130).
(2) UDP <=> UTP. ATP + UDP <=> ADP + UTP (R00156, EC 2.7.4.6). Catalysed by nucleoside-diphosphate kinase: AWM70_09840.
(3) UTP => CTP. ATP + UTP + Ammonia <=> ADP + Orthophosphate + CTP (R00571, EC 6.3.4.2). Catalysed by CTP synthase: AWM70_18475. Alternatively: ATP + UTP + L-Glutamine + H2O <=> ADP + Orthophosphate + CTP + L-Glutamate (R00573, EC 6.3.4.2). Catalysed by CTP synthase: AWM70_18475.
(4) CTP <=> CDP. ATP + CDP <=> ADP + CTP (R00570, EC 2.7.4.6). Catalysed by nucleoside-diphosphate kinase: AWM70_09840.

Reaction sequence 5:
(1) L-Aspartate => Iminoaspartate. L-Aspartate + Oxygen <=> Iminoaspartate + Hydrogen peroxide (R00481, EC 1.4.3.16). Catalysed by L-aspartate oxidase: AWM70_18770.
(2) Iminoaspartate => Quinolinate. Quinolinate + 2 H2O + Orthophosphate <=> Iminoaspartate + Glycerone phosphate (R04292, EC 2.5.1.72). Catalysed by quinolinate synthase: AWM70_18775.
(3) Quinolinate => Nicotinate D-ribonucleotide. Nicotinate D-ribonucleotide + Diphosphate + CO2 <=> Quinolinate + 5-Phospho-alpha-D-ribose 1-diphosphate (R03348, EC 2.4.2.19). Catalysed by nicotinate-nucleotide pyrophosphorylase (carboxylating): AWM70_18765.
(4) Nicotinate D-ribonucleotide => Deamino-NAD+. ATP + Nicotinate D-ribonucleotide <=> Diphosphate + Deamino-NAD+ (R03005, EC 2.7.7.18). Catalysed by nicotinate-nucleotide adenylyltransferase: nadD (AWM70_11820).
(5) Deamino-NAD+ => NAD+. ATP + Deamino-NAD+ + Ammonia <=> AMP + Diphosphate + NAD+ (R00189, EC 6.3.1.5). Catalysed by NAD+ synthase: AWM70_21970.

Reaction sequence 6:
(1) L-Valine <=> 3-Methyl-2-oxobutanoic acid. L-Valine + 2-Oxoglutarate <=> 3-Methyl-2-oxobutanoic acid + L-Glutamate (R01214, EC 2.6.1.42). Catalysed by branched-chain amino acid aminotransferase: AWM70_08970, AWM70_13510.
(2) 3-Methyl-2-oxobutanoic acid => 2-Dehydropantoate. 5,10-Methylenetetrahydrofolate + 3-Methyl-2-oxobutanoic acid + H2O <=> Tetrahydrofolate + 2-Dehydropantoate (R01226, EC 2.1.2.11). Catalysed by 3-methyl-2-oxobutanoate hydroxymethyltransferase: AWM70_09685.
(3) 2-Dehydropantoate => (R)-Pantoate. (R)-Pantoate + NADP+ <=> 2-Dehydropantoate + NADPH + H+ (R02472, EC 1.1.1.169). Catalysed by 2-dehydropantoate 2-reductase: AWM70_03670, AWM70_11380.
(4) New starting compound: L-Aspartate => beta-Alanine. L-Aspartate <=> beta-Alanine + CO2 (R00489, EC 4.1.1.11). Catalysed by aspartate 1-decarboxylase: AWM70_09675.
(5) (R)-Pantoate + beta-Alanine => Pantothenate. ATP + (R)-Pantoate + beta-Alanine <=> AMP + Diphosphate + Pantothenate (R02473, EC 6.3.2.1). Catalysed by pantoate--beta-alanine ligase: AWM70_09680.

Reaction sequence 7:
(1) Pantothenate => D-4'-Phosphopantothenate. ATP + Pantothenate <=> ADP + D-4'-Phosphopantothenate (R03018, EC 2.7.1.33). Catalysed by type III pantothenate kinase: AWM70_18760.
(2) D-4'-Phosphopantothenate => (R)-4'-Phosphopantothenoyl-L-cysteine. CTP + D-4'-Phosphopantothenate + L-Cysteine <=> CMP + Diphosphate + (R)-4'-Phosphopantothenoyl-L-cysteine (R04231, EC 6.3.2.5). Catalysed by phosphopantothenoylcysteine decarboxylase / phosphopantothenate---cysteine ligase: AWM70_10615.
(3) (R)-4'-Phosphopantothenoyl-L-cysteine => Pantetheine 4'-phosphate. (R)-4'-Phosphopantothenoyl-L-cysteine <=> Pantetheine 4'-phosphate + CO2 (R03269, EC 4.1.1.36). Catalysed by phosphopantothenoylcysteine decarboxylase / phosphopantothenate---cysteine ligase: AWM70_10615.
(4) Pantetheine 4'-phosphate => Dephospho-CoA. ATP + Pantetheine 4'-phosphate <=> Diphosphate + Dephospho-CoA (R03035, EC 2.7.7.3). Catalysed by pantetheine-phosphate adenylyltransferase: coaD (AWM70_04635).
(5) Dephospho-CoA => CoA. ATP + Dephospho-CoA <=> ADP + CoA (R00130, EC 2.7.1.24). Catalysed by dephospho-CoA kinase: AWM70_03535.

Reaction sequence 8:
(1) GTP => (8S)-3',8-Cyclo-7,8-dihydroguanosine 5'-triphosphate. GTP + S-Adenosyl-L-methionine + Reduced acceptor <=> (8S)-3',8-Cyclo-7,8-dihydroguanosine 5'-triphosphate + 5'-Deoxyadenosine + L-Methionine + Acceptor (R09394, EC 4.1.99.22). Catalysed by GTP 3',8-cyclase: AWM70_12750.
(2) (8S)-3',8-Cyclo-7,8-dihydroguanosine 5'-triphosphate => Precursor Z. (8S)-3',8-Cyclo-7,8-dihydroguanosine 5'-triphosphate + H2O <=> Precursor Z + Diphosphate (R11372, EC 4.6.1.17). Catalysed by cyclic pyranopterin monophosphate synthase: moaC (AWM70_01465).
(3) Precursor Z => Molybdopterin. Precursor Z + 2 Thiocarboxy-[sulfur-carrier protein] <=> Molybdopterin + 2 Sulfur-carrier protein (R09395, EC 2.8.1.12). Catalysed by MoaE-MoaD fusion protein: AWM70_03300.
(4) Molybdopterin => Adenylated molybdopterin. ATP + Molybdopterin <=> Diphosphate + Adenylated molybdopterin (R09726, EC 2.7.7.75). Catalysed by molybdopterin adenylyltransferase: AWM70_05415; molybdopterin adenylyltransferase: AWM70_01470.
(5) Adenylated molybdopterin => Molybdoenzyme molybdenum cofactor. Adenylated molybdopterin + Molybdate <=> Molybdoenzyme molybdenum cofactor + AMP + H2O (R09735, EC 2.10.1.1). Catalysed by molybdopterin molybdotransferase: AWM70_08365.

Reaction sequence 9:
(1) IMP => N6-(1,2-Dicarboxyethyl)-AMP. GTP + IMP + L-Aspartate <=> GDP + Orthophosphate + N6-(1,2-Dicarboxyethyl)-AMP (R01135, EC 6.3.4.4). Catalysed by adenylosuccinate synthase: AWM70_19315.
(2) N6-(1,2-Dicarboxyethyl)-AMP => AMP. N6-(1,2-Dicarboxyethyl)-AMP <=> Fumarate + AMP (R01083, EC 4.3.2.2). Catalysed by adenylosuccinate lyase: AWM70_22450.
(3) AMP => ADP. ATP + AMP <=> 2 ADP (R00127, EC 2.7.4.3). Catalysed by adenylate kinase: AWM70_16505.
(4) ADP => ATP. ATP + NDP <=> ADP + Nucleoside triphosphate (R00331, EC 2.7.4.6). Catalysed by nucleoside-diphosphate kinase: AWM70_09840.

Reaction sequence 10:
(1) Tetrahydrofolate => 5,10-Methylenetetrahydrofolate. 5,10-Methylenetetrahydrofolate + Glycine + H2O <=> Tetrahydrofolate + L-Serine (R00945, EC 2.1.2.1). Catalysed by glycine hydroxymethyltransferase: AWM70_17470.
(2) 5,10-Methylenetetrahydrofolate <=> 5,10-Methenyltetrahydrofolate. 5,10-Methylenetetrahydrofolate + NADP+ <=> 5,10-Methenyltetrahydrofolate + NADPH (R01220, EC 1.5.1.5). Catalysed by methylenetetrahydrofolate dehydrogenase (NADP+) / methenyltetrahydrofolate cyclohydrolase: AWM70_10230.
(3) 5,10-Methenyltetrahydrofolate <=> 10-Formyltetrahydrofolate. 5,10-Methenyltetrahydrofolate + H2O <=> 10-Formyltetrahydrofolate + H+ (R01655, EC 3.5.4.9). Catalysed by methylenetetrahydrofolate dehydrogenase (NADP+) / methenyltetrahydrofolate cyclohydrolase: AWM70_10230.
(4) 10-Formyltetrahydrofolate => Tetrahydrofolate. Tetrahydrofolate + Formate + ATP <=> ADP + Orthophosphate + 10-Formyltetrahydrofolate (R00943, EC 6.3.4.3). Catalysed by formate--tetrahydrofolate ligase: AWM70_02110.

Reaction sequence 11 (genes listed for only part of it):
(1) L-Glutamate => L-Glutamyl-tRNA(Glu). tRNA(Glu) + L-Glutamate + ATP <=> L-Glutamyl-tRNA(Glu) + Diphosphate + AMP (R05578, EC 6.1.1.17, 6.1.1.24). Catalysed by glutamyl-tRNA synthetase: AWM70_05610; nondiscriminating glutamyl-tRNA synthetase: AWM70_16720.
(2) L-Glutamyl-tRNA(Glu) => (S)-4-Amino-5-oxopentanoate. Reaction R04109 (AWM70_13675), as in step 1 of reaction sequence 1.
(3) (S)-4-Amino-5-oxopentanoate => 5-Aminolevulinate. Reaction R02272 (AWM70_13645, AWM70_22190), as in step 2 of reaction sequence 1.
(4) 5-Aminolevulinate => Porphobilinogen. Reaction R00036 (AWM70_13650), as in step 3 of reaction sequence 1.
(5) Porphobilinogen => Hydroxymethylbilane. Reaction R00084 (AWM70_13660), as in step 4 of reaction sequence 1.
(6) Hydroxymethylbilane => Uroporphyrinogen III. Reaction R03165 (AWM70_17690, AWM70_13655), as in step 5 of reaction sequence 1.
(7) Uroporphyrinogen III => Coproporphyrinogen III. Reaction R03197 (AWM70_03895), as in step 6 of reaction sequence 1.
(8) Coproporphyrinogen III => Protoporphyrinogen IX. Reaction R03220 or R06895. No gene is listed for this step.
(9) Protoporphyrinogen IX => Protoporphyrin. Protoporphyrinogen IX + 3 Oxygen <=> Protoporphyrin + 3 Hydrogen peroxide (R03222, EC 1.3.3.4). Catalysed by protoporphyrinogen/coproporphyrinogen III oxidase: AWM70_08015.
(10) Protoporphyrin => Heme. Protoporphyrin + Fe2+ <=> Heme + 2 H+ (R00310, EC 4.98.1.1). Catalysed by protoporphyrin/coproporphyrin ferrochelatase: AWM70_03900.

Reaction sequence 12:
(1) L-Glutamine => Carbamoyl phosphate. 2 ATP + L-Glutamine + HCO3- + H2O <=> 2 ADP + Orthophosphate + L-Glutamate + Carbamoyl phosphate (R00575, EC 6.3.5.5). Catalysed by carbamoyl-phosphate synthase large subunit: AWM70_11155; carbamoyl-phosphate synthase small subunit: AWM70_11160.
(2) Carbamoyl phosphate => N-Carbamoyl-L-aspartate. Carbamoyl phosphate + L-Aspartate <=> Orthophosphate + N-Carbamoyl-L-aspartate (R01397, EC 2.1.3.2). Catalysed by aspartate carbamoyltransferase catalytic subunit: AWM70_11170.
(3) N-Carbamoyl-L-aspartate => (S)-Dihydroorotate. (S)-Dihydroorotate + H2O <=> N-Carbamoyl-L-aspartate (R01993, EC 3.5.2.3). Catalysed by dihydroorotase: AWM70_00440, AWM70_11165.
(4) (S)-Dihydroorotate => Orotate. (S)-Dihydroorotate + Quinone <=> Orotate + Hydroquinone (R01868, EC 1.3.5.2). Catalysed by dihydroorotate dehydrogenase: AWM70_04095. Alternatively: (S)-Dihydroorotate + NAD+ <=> Orotate + H+ + NADH (R01869, EC 1.3.1.14). Catalysed by dihydroorotate dehydrogenase electron transfer subunit: AWM70_08380; dihydroorotate dehydrogenase (NAD+) catalytic subunit: AWM70_08375.
(5) Orotate + 5-Phospho-alpha-D-ribose 1-diphosphate => Orotidine 5'-phosphate. Orotidine 5'-phosphate + Diphosphate <=> Orotate + 5-Phospho-alpha-D-ribose 1-diphosphate (R01870, EC 2.4.2.10). Catalysed by orotate phosphoribosyltransferase: AWM70_11145.
(6) Orotidine 5'-phosphate => UMP. Orotidine 5'-phosphate <=> UMP + CO2 (R00965, EC 4.1.1.23). Catalysed by orotidine-5'-phosphate decarboxylase: AWM70_11150.

Reaction sequence 13 (genes listed for only part of it):
(1) L-Glutamyl-tRNA(Glu) => (S)-4-Amino-5-oxopentanoate. Reaction R04109 (AWM70_13675), as in step 1 of reaction sequence 1.
(2) (S)-4-Amino-5-oxopentanoate => 5-Aminolevulinate. Reaction R02272 (AWM70_13645, AWM70_22190), as in step 2 of reaction sequence 1.
(3) 5-Aminolevulinate => Porphobilinogen. Reaction R00036 (AWM70_13650), as in step 3 of reaction sequence 1.
(4) Porphobilinogen => Hydroxymethylbilane. Reaction R00084 (AWM70_13660), as in step 4 of reaction sequence 1.
(5) Hydroxymethylbilane => Uroporphyrinogen III. Reaction R03165 (AWM70_17690, AWM70_13655), as in step 5 of reaction sequence 1.
(6) Uroporphyrinogen III => Precorrin 2. 2 S-Adenosyl-L-methionine + Uroporphyrinogen III <=> 2 S-Adenosyl-L-homocysteine + Precorrin 2 (R03194, EC 2.1.1.107). Catalysed by uroporphyrin-III C-methyltransferase: AWM70_02505; uroporphyrinogen III methyltransferase / synthase: AWM70_13655.
(7) Precorrin 2 => Sirohydrochlorin. Precorrin 2 + NAD+ <=> Sirohydrochlorin + NADH + H+ (R03947, EC 1.3.1.76). Catalysed by precorrin-2 dehydrogenase: AWM70_13665.
(8) Sirohydrochlorin => Siroheme. Reaction R02864. No gene is listed for this step.

Reaction sequence 14 (genes listed for only part of it):
(1) Malonyl-[acyl-carrier protein] => Malonyl-[acp] methyl ester. Reaction R09543. No gene is listed for this step.
(2) Malonyl-[acp] methyl ester => 3-Ketoglutaryl-[acp] methyl ester. Malonyl-[acp] methyl ester + Malonyl-[acyl-carrier protein] <=> 3-Ketoglutaryl-[acp] methyl ester + CO2 + Acyl-carrier protein (R10115, EC 2.3.1.179). Catalysed by 3-oxoacyl-[acyl-carrier-protein] synthase II: AWM70_04690, AWM70_17800, AWM70_19875.
(3) 3-Ketoglutaryl-[acp] methyl ester => 3-Hydroxyglutaryl-[acp] methyl ester. 3-Ketoglutaryl-[acp] methyl ester + NADPH + H+ <=> 3-Hydroxyglutaryl-[acp] methyl ester + NADP+ (R10116, EC 1.1.1.100). Catalysed by 3-oxoacyl-[acyl-carrier protein] reductase: AWM70_02535, AWM70_04680, AWM70_05295, AWM70_07760, AWM70_07820, fabG (AWM70_14370), AWM70_15100, AWM70_17625, AWM70_19180.
(4) 3-Hydroxyglutaryl-[acp] methyl ester => Enoylglutaryl-[acp] methyl ester. 3-Hydroxyglutaryl-[acp] methyl ester <=> Enoylglutaryl-[acp] methyl ester + H2O (R10117, EC 4.2.1.59). Catalysed by 3-hydroxyacyl-[acyl-carrier-protein] dehydratase: AWM70_17350.
(5) Enoylglutaryl-[acp] methyl ester => Glutaryl-[acp] methyl ester. Reaction R10118. No gene is listed for this step.
(6) Glutaryl-[acp] methyl ester => 3-Ketopimeloyl-[acp] methyl ester. Glutaryl-[acp] methyl ester + Malonyl-[acyl-carrier protein] <=> 3-Ketopimeloyl-[acp] methyl ester + CO2 + Acyl-carrier protein (R10119, EC 2.3.1.179). Catalysed by 3-oxoacyl-[acyl-carrier-protein] synthase II: AWM70_04690, AWM70_17800, AWM70_19875.
(7) 3-Ketopimeloyl-[acp] methyl ester => 3-Hydroxypimeloyl-[acp] methyl ester. 3-Ketopimeloyl-[acp] methyl ester + NADPH + H+ <=> 3-Hydroxypimeloyl-[acp] methyl ester + NADP+ (R10120, EC 1.1.1.100). Catalysed by 3-oxoacyl-[acyl-carrier protein] reductase: AWM70_02535, AWM70_04680, AWM70_05295, AWM70_07760, AWM70_07820, fabG, AWM70_15100, AWM70_17625, AWM70_19180.
(8) 3-Hydroxypimeloyl-[acp] methyl ester => Enoylpimeloyl-[acp] methyl ester. 3-Hydroxypimeloyl-[acp] methyl ester <=> Enoylpimeloyl-[acp] methyl ester + H2O (R10121, EC 4.2.1.59). Catalysed by 3-hydroxyacyl-[acyl-carrier-protein] dehydratase: AWM70_17350.
(9) Enoylpimeloyl-[acp] methyl ester => Pimeloyl-[acyl-carrier protein] methyl ester. Reaction R10122. No gene is listed for this step.
(10) Pimeloyl-[acyl-carrier protein] methyl ester => Pimeloyl-[acyl-carrier protein]. Reaction R09725. No gene is listed for this step.

Reaction sequence 15 (genes listed for only part of it):
(1) Chorismate => 3-[(1-Carboxyvinyl)oxy]benzoate. Chorismate <=> 3-[(1-Carboxyvinyl)oxy]benzoate + H2O (R10666, EC 4.2.1.151). Catalysed by chorismate dehydratase: AWM70_09850.
(2) 3-[(1-Carboxyvinyl)oxy]benzoate => 6-Amino-6-deoxyfutalosine. S-Adenosyl-L-methionine + 3-[(1-Carboxyvinyl)oxy]benzoate + H2O <=> 6-Amino-6-deoxyfutalosine + L-Methionine + HCO3- (R10667, EC 2.5.1.120). Catalysed by aminodeoxyfutalosine synthase: AWM70_14350.
(3) 6-Amino-6-deoxyfutalosine => Futalosine. Reaction R10695. No gene is listed for this step.
(4) Futalosine => Dehypoxanthine futalosine. Futalosine + H2O <=> Dehypoxanthine futalosine + Hypoxanthine (R08587, EC 3.2.2.26). Catalysed by futalosine hydrolase: AWM70_01080.
(5) Dehypoxanthine futalosine => Cyclic dehypoxanthine futalosine. Dehypoxanthine futalosine + S-Adenosyl-L-methionine <=> Cyclic dehypoxanthine futalosine + 5'-Deoxyadenosine + L-Methionine (R08588, EC 1.21.98.1). Catalysed by cyclic dehypoxanthinyl futalosine synthase: AWM70_02880.
(6) Cyclic dehypoxanthine futalosine => 1,4-Dihydroxy-6-naphthoate. Cyclic dehypoxanthine futalosine <=> 1,4-Dihydroxy-6-naphthoate + Glycerone (R08589, EC 4.1.99.29). Catalysed by 5,8-dihydroxy-2-naphthoate synthase: AWM70_01075.

Reaction sequence 16 (genes listed for only part of it):
(1) Octanoyl-[acp] => [Lipoyl-carrier protein E2]-N6-octanoyl-L-lysine. Reaction R12427. No gene is listed for this step.
(2) [Lipoyl-carrier protein E2]-N6-octanoyl-L-lysine => Enzyme N6-(dihydrolipoyl)lysine. [Lipoyl-carrier protein E2]-N6-octanoyl-L-lysine + [Fe-S] cluster scaffold protein carrying a [4Fe-4S]2+ cluster + 2 S-Adenosyl-L-methionine + 2 Reduced [2Fe-2S] ferredoxin + 8 H+ <=> Enzyme N6-(dihydrolipoyl)lysine + [Fe-S] cluster scaffold protein + 2 Hydrogen sulfide + 4 Fe2+ + 2 L-Methionine + 2 5'-Deoxyadenosine + 2 Oxidized [2Fe-2S] ferredoxin (R12423, EC 2.8.1.8). Catalysed by lipoyl synthase: AWM70_07330.
(3) From the substrate of step 1: Octanoyl-[acp] => [Glycine cleavage system H]-N6-octanoyl-L-lysine. Reaction R12428. No gene is listed for this step.
(4) [Glycine cleavage system H]-N6-octanoyl-L-lysine => Dihydrolipoylprotein. [Glycine cleavage system H]-N6-octanoyl-L-lysine + [Fe-S] cluster scaffold protein carrying a [4Fe-4S]2+ cluster + 2 S-Adenosyl-L-methionine + 2 Reduced [2Fe-2S] ferredoxin + 8 H+ <=> Dihydrolipoylprotein + [Fe-S] cluster scaffold protein + 2 Hydrogen sulfide + 4 Fe2+ + 2 L-Methionine + 2 5'-Deoxyadenosine + 2 Oxidized [2Fe-2S] ferredoxin (R12424, EC 2.8.1.8). Catalysed by lipoyl synthase: AWM70_07330.

Further reactions:
* Hydrogenobyrinate a,c diamide => Cob(II)yrinate a,c diamide. Hydrogenobyrinate a,c diamide + Cobalt ion + ATP + H2O <=> Cob(II)yrinate a,c diamide + Orthophosphate + ADP + H+ (R05227, EC 6.6.1.2). Catalysed by cobaltochelatase CobN: AWM70_07415.
* 1-Deoxy-D-xylulose 5-phosphate + Iminoglycine + Thiocarboxy-[sulfur-carrier protein] => 2-[(2R,5Z)-2-Carboxy-4-methylthiazol-5(2H)-ylidene]ethyl phosphate. 1-Deoxy-D-xylulose 5-phosphate + Iminoglycine + Thiocarboxy-[sulfur-carrier protein] <=> 2-[(2R,5Z)-2-Carboxy-4-methylthiazol-5(2H)-ylidene]ethyl phosphate + Sulfur-carrier protein + 2 H2O (R10247, EC 2.8.1.10). Catalysed by thiazole synthase: AWM70_06350.
* 4-Amino-2-methyl-5-(phosphooxymethyl)pyrimidine => 4-Amino-5-hydroxymethyl-2-methylpyrimidine diphosphate. ATP + 4-Amino-2-methyl-5-(phosphooxymethyl)pyrimidine <=> ADP + 4-Amino-5-hydroxymethyl-2-methylpyrimidine diphosphate (R04509, EC 2.7.4.7). Catalysed by hydroxymethylpyrimidine/phosphomethylpyrimidine kinase: AWM70_01140.
* 4-Amino-5-hydroxymethyl-2-methylpyrimidine diphosphate + 2-(2-Carboxy-4-methylthiazol-5-yl)ethyl phosphate => Thiamin monophosphate. 4-Amino-5-hydroxymethyl-2-methylpyrimidine diphosphate + 2-(2-Carboxy-4-methylthiazol-5-yl)ethyl phosphate <=> Thiamin monophosphate + Diphosphate + CO2 (R10712, EC 2.5.1.3). Catalysed by thiamine-phosphate pyrophosphorylase: AWM70_06340.
* 1,4-Dihydroxy-2-naphthoate + all-trans-Polyprenyl diphosphate => Demethylmenaquinol. all-trans-Polyprenyl diphosphate + 1,4-Dihydroxy-2-naphthoate <=> Demethylmenaquinol + Diphosphate + CO2 (R10757, EC 2.5.1.74). Catalysed by 1,4-dihydroxy-2-naphthoate polyprenyltransferase: AWM70_15415.
* Demethylmenaquinol => Menaquinol. Demethylmenaquinol + S-Adenosyl-L-methionine <=> Menaquinol + S-Adenosyl-L-homocysteine (R09736, EC 2.1.1.163). Catalysed by demethylmenaquinone methyltransferase / 2-methoxy-6-polyprenyl-1,4-benzoquinol methylase: AWM70_09865.
* 4-Hydroxybenzoate + all-trans-Polyprenyl diphosphate => 4-Hydroxy-3-polyprenylbenzoate. all-trans-Polyprenyl diphosphate + 4-Hydroxybenzoate <=> 4-Hydroxy-3-polyprenylbenzoate + Diphosphate (R05000, EC 2.5.1.39). Catalysed by 4-hydroxybenzoate polyprenyltransferase: AWM70_09860, AWM70_21405.
* 4-Hydroxy-3-polyprenylbenzoate => 2-Polyprenylphenol. 2-Polyprenylphenol + CO2 <=> 4-Hydroxy-3-polyprenylbenzoate (R04985, EC 4.1.1.98). Catalysed by flavin prenyltransferase: AWM70_09855.
* 2-Methoxy-6-all-trans-polyprenyl-1,4-benzoquinol => 5-Methoxy-2-methyl-3-(all-trans-polyprenyl)benzene-1,4-diol. S-Adenosyl-L-methionine + 2-Methoxy-6-all-trans-polyprenyl-1,4-benzoquinol <=> S-Adenosyl-L-homocysteine + 5-Methoxy-2-methyl-3-(all-trans-polyprenyl)benzene-1,4-diol (R09737, EC 2.1.1.201). Catalysed by demethylmenaquinone methyltransferase / 2-methoxy-6-polyprenyl-1,4-benzoquinol methylase: AWM70_09865.
* Cob(II)yrinate a,c diamide => Adenosyl cobyrinate a,c diamide. 2 ATP + 2 Cob(II)yrinate a,c diamide + [Reduced NADPH---hemoprotein reductase] <=> 2 Triphosphate + 2 Adenosyl cobyrinate a,c diamide + [Oxidized NADPH---hemoprotein reductase] (R12184, EC 2.5.1.17). Catalysed by cob(I)alamin adenosyltransferase: AWM70_02825.
* Glycine => Iminoglycine. Glycine + Oxygen <=> Iminoglycine + Hydrogen peroxide (R07463, EC 1.4.3.19). Catalysed by glycine oxidase: AWM70_06355.
* D-Fructose 6-phosphate => D-Mannose 6-phosphate. D-Mannose 6-phosphate <=> D-Fructose 6-phosphate (R00772, EC 5.3.1.8). Catalysed by mannose-6-phosphate isomerase: AWM70_10925.
* D-Mannose 1-phosphate => GDP-mannose. GTP + D-Mannose 1-phosphate <=> Diphosphate + GDP-mannose (R00885, EC 2.7.7.13). Catalysed by mannose-1-phosphate guanylyltransferase: AWM70_08860.
* D-Glucose 1-phosphate => UDP-glucose. UTP + D-Glucose 1-phosphate <=> Diphosphate + UDP-glucose (R00289, EC 2.7.7.9). Catalysed by UTP--glucose-1-phosphate uridylyltransferase: AWM70_00765, AWM70_16835.
* UDP-glucose => UDP-glucuronate. UDP-glucose + H2O + 2 NAD+ <=> UDP-glucuronate + 2 NADH + 2 H+ (R00286, EC 1.1.1.22). Catalysed by UDPglucose 6-dehydrogenase: AWM70_00825.
* 2-Oxo-3-hydroxy-4-phosphobutanoate <=> O-Phospho-4-hydroxy-L-threonine. O-Phospho-4-hydroxy-L-threonine + 2-Oxoglutarate <=> 2-Oxo-3-hydroxy-4-phosphobutanoate + L-Glutamate (R05085, EC 2.6.1.52). Catalysed by phosphoserine aminotransferase: AWM70_02955.
* Thiamin monophosphate => Thiamine. Thiamin monophosphate + H2O <=> Thiamine + Orthophosphate (R02135, EC 3.1.3.1). Catalysed by alkaline phosphatase: AWM70_06730.
* Thiamine => Thiamin diphosphate. ATP + Thiamine <=> AMP + Thiamin diphosphate (R00619, EC 2.7.6.2). Catalysed by thiamine pyrophosphokinase: AWM70_08525.
* 3-Aminopropanal => beta-Alanine. 3-Aminopropanal + NAD+ + H2O <=> beta-Alanine + NADH + H+ (R00904, EC 1.2.1.3). Catalysed by aldehyde dehydrogenase (NAD+): AWM70_02095.
* Dihydrolipoylprotein => Enzyme N6-(dihydrolipoyl)lysine. Dihydrolipoylprotein + Lipoyl-carrier protein E2 <=> Glycine cleavage system H + Enzyme N6-(dihydrolipoyl)lysine (R12432, EC 2.3.1.204). Catalysed by lipoyl-[GcvH]:protein N-lipoyltransferase: AWM70_22030.
* D-Ribose 5-phosphate + D-Glyceraldehyde 3-phosphate + L-Glutamine => Pyridoxal phosphate. D-Ribose 5-phosphate + D-Glyceraldehyde 3-phosphate + L-Glutamine <=> Pyridoxal phosphate + L-Glutamate + 3 H2O + Orthophosphate (R10089, EC 4.3.3.6). Catalysed by pyridoxal 5'-phosphate synthase pdxS subunit: AWM70_18660; pyridoxal 5'-phosphate synthase pdxT subunit: AWM70_18655.
* 4-Amino-4-deoxychorismate => 4-Aminobenzoate. 4-Amino-4-deoxychorismate <=> 4-Aminobenzoate + Pyruvate (R05553, EC 4.1.3.38). Catalysed by 4-amino-4-deoxychorismate lyase: AWM70_18735.
* Phylloquinone => Phylloquinol. Phylloquinone + NADH + H+ <=> Phylloquinol + NAD+ (R03816, EC 1.6.5.2). Catalysed by NAD(P)H dehydrogenase (quinone): AWM70_20445; NAD(P)H dehydrogenase (quinone): AWM70_20655; NAD(P)H dehydrogenase (quinone): AWM70_06095, AWM70_08110.
* Heme => Heme O. Heme + H2O + trans,trans-Farnesyl diphosphate <=> Heme O + Diphosphate (R07411, EC 2.5.1.141). Catalysed by heme o synthase: AWM70_14505.
* Heme O => Heme A. Heme O + H2O + 2 Acceptor <=> Heme A + 2 Reduced acceptor (R07412, EC 1.17.99.9). Catalysed by heme a synthase: AWM70_14425.
* GTP => 7,8-Dihydroneopterin 3'-triphosphate. GTP + H2O <=> 7,8-Dihydroneopterin 3'-triphosphate + Formate (R00424, EC 3.5.4.16). Catalysed by GTP cyclohydrolase IA: AWM70_22025; GTP cyclohydrolase IB: AWM70_07250.
* 7,8-Dihydroneopterin 3'-triphosphate => 6-Pyruvoyltetrahydropterin. 7,8-Dihydroneopterin 3'-triphosphate <=> 6-Pyruvoyltetrahydropterin + Triphosphate (R04286, EC 4.2.3.12). Catalysed by 6-pyruvoyltetrahydropterin/6-carboxytetrahydropterin synthase: AWM70_02435.
* 4-Methyl-5-(2-phosphooxyethyl)thiazole + 4-Amino-5-hydroxymethyl-2-methylpyrimidine diphosphate => Thiamin monophosphate. 4-Amino-5-hydroxymethyl-2-methylpyrimidine diphosphate + 4-Methyl-5-(2-phosphooxyethyl)thiazole <=> Diphosphate + Thiamin monophosphate (R03223, EC 2.5.1.3). Catalysed by thiamine-phosphate pyrophosphorylase: AWM70_06340.
* Menaquinone => Menaquinol. Menaquinone + H+ + NADH <=> Menaquinol + NAD+ (R02964, EC 1.6.5.2). Catalysed by NAD(P)H dehydrogenase (quinone): AWM70_20445; NAD(P)H dehydrogenase (quinone): AWM70_20655; NAD(P)H dehydrogenase (quinone): AWM70_06095, AWM70_08110.
* NAD+ => NADP+. ATP + NAD+ <=> ADP + NADP+ (R00104, EC 2.7.1.23). Catalysed by NAD+ kinase: ppnK (AWM70_14555).
* Dihydrofolate <=> Folate. Dihydrofolate + NAD+ <=> Folate + NADH + H+ (R02235, EC 1.5.1.3). Catalysed by dihydrofolate reductase: AWM70_08485.
* Folate => Tetrahydrofolate. Tetrahydrofolate + 2 NAD+ <=> Folate + 2 NADH + 2 H+ (R00937, EC 1.5.1.3). Catalysed by dihydrofolate reductase: AWM70_08485.
* Tetrahydrofolate <=> THF-L-glutamate. ATP + Tetrahydrofolate + L-Glutamate <=> ADP + Orthophosphate + THF-L-glutamate (R00942, EC 6.3.2.17). Catalysed by dihydrofolate synthase / folylpolyglutamate synthase: AWM70_13625.
* Folate => Tetrahydrofolate. Tetrahydrofolate + 2 NADP+ <=> Folate + 2 NADPH + 2 H+ (R00940, EC 1.5.1.3). Catalysed by dihydrofolate reductase: AWM70_08485.
* Dihydrofolate <=> Folate. Dihydrofolate + NADP+ <=> Folate + NADPH + H+ (R02236, EC 1.5.1.3). Catalysed by dihydrofolate reductase: AWM70_08485.
* UDP-glucuronate <=> UDP-D-galacturonate (R01385, EC 5.1.3.6). Catalysed by UDP-glucuronate 4-epimerase: AWM70_21360.
* Thiamine => 5-(2-Hydroxyethyl)-4-methylthiazole + 4-Amino-5-hydroxymethyl-2-methylpyrimidine. Thiamine + H2O <=> 4-Amino-5-hydroxymethyl-2-methylpyrimidine + 5-(2-Hydroxyethyl)-4-methylthiazole + H+ (R02133, EC 3.5.99.2). Catalysed by thiaminase (transcriptional activator TenA): AWM70_06315.
* 4-Amino-5-hydroxymethyl-2-methylpyrimidine => 4-Amino-2-methyl-5-(phosphooxymethyl)pyrimidine. ATP + 4-Amino-5-hydroxymethyl-2-methylpyrimidine <=> ADP + 4-Amino-2-methyl-5-(phosphooxymethyl)pyrimidine (R03471, EC 2.7.1.49). Catalysed by hydroxymethylpyrimidine/phosphomethylpyrimidine kinase: AWM70_01140.
* 5-(2-Hydroxyethyl)-4-methylthiazole => 4-Methyl-5-(2-phosphooxyethyl)thiazole. ATP + 5-(2-Hydroxyethyl)-4-methylthiazole <=> ADP + 4-Methyl-5-(2-phosphooxyethyl)thiazole (R04448, EC 2.7.1.50). Catalysed by hydroxyethylthiazole kinase: AWM70_01135.
* Enzyme N6-(dihydrolipoyl)lysine <=> Enzyme N6-(lipoyl)lysine. Enzyme N6-(dihydrolipoyl)lysine + NAD+ <=> Enzyme N6-(lipoyl)lysine + NADH + H+ (R07618, EC 1.8.1.4). Catalysed by dihydrolipoyl dehydrogenase: AWM70_08495, AWM70_10165.
* L-Methionine => S-Adenosyl-L-methionine. Orthophosphate + Diphosphate + S-Adenosyl-L-methionine <=> ATP + L-Methionine + H2O (R00177, EC 2.5.1.6). Catalysed by S-adenosylmethionine synthetase: AWM70_17235.
* Nicotinate => Nicotinate D-ribonucleotide. Nicotinate D-ribonucleotide + Diphosphate + ADP + Orthophosphate <=> Nicotinate + 5-Phospho-alpha-D-ribose 1-diphosphate + ATP + H2O + H+ (R01724, EC 6.3.4.21). Catalysed by nicotinate phosphoribosyltransferase: AWM70_05405.
* Cob(I)alamin => Cobamide coenzyme. ATP + Cob(I)alamin <=> Triphosphate + Cobamide coenzyme (R01492, EC 2.5.1.17). Catalysed by cob(I)alamin adenosyltransferase: AWM70_02825.
* L-Cysteine => [Enzyme]-S-sulfanylcysteine. [Enzyme]-cysteine + L-Cysteine <=> [Enzyme]-S-sulfanylcysteine + L-Alanine (R07460, EC 2.8.1.7). Catalysed by cysteine desulfurase: AWM70_11445, AWM70_13140.
* Octanoic acid => [Lipoyl-carrier protein E2]-N6-octanoyl-L-lysine. ATP + Octanoic acid + Lipoyl-carrier protein E2 <=> [Lipoyl-carrier protein E2]-N6-octanoyl-L-lysine + AMP + Diphosphate (R12429, EC 6.3.1.20). Catalysed by lipoate---protein ligase: AWM70_02360.
* 7,8-Dihydrobiopterin => Tetrahydrobiopterin. Tetrahydrobiopterin + NADP+ <=> 7,8-Dihydrobiopterin + NADPH + H+ (R11765, EC 1.5.1.3). Catalysed by dihydrofolate reductase: AWM70_08485.
* THF-polyglutamate <=> THF-polyglutamate. ATP + THF-polyglutamate(n) + L-Glutamate <=> ADP + Orthophosphate + THF-polyglutamate(n+1) (R04241, EC 6.3.2.17). Catalysed by dihydrofolate synthase / folylpolyglutamate synthase: AWM70_13625.

Name of this pathway: Biosynthesis of cofactors - Paenibacillus yonginensis
KEGG pathway pyg01240
Class: Pathway map

Modules complete in this genome:
* Riboflavin biosynthesis, plants and bacteria, GTP => riboflavin/FMN/FAD (M00125)
* Tetrahydrofolate biosynthesis, GTP => THF (M00126)
* Adenine ribonucleotide biosynthesis, IMP => ADP,ATP (M00049)
* Pyrimidine ribonucleotide biosynthesis, UMP => UDP/UTP,CDP/CTP (M00052)
* C1-unit interconversion, prokaryotes (M00140)
* NAD biosynthesis, aspartate => quinolinate => NAD (M00115)
* Pantothenate biosynthesis, valine/L-aspartate => pantothenate (M00119)
* Coenzyme A biosynthesis, pantothenate => CoA (M00120)
* Molybdenum cofactor biosynthesis, GTP => molybdenum cofactor (M00880)
* Heme biosynthesis, bacteria, glutamyl-tRNA => coproporphyrin III => heme (M00926)
* Pyridoxal phosphate biosynthesis, R5P + glyceraldehyde-3P + glutamine => pyridoxal-P (M00916)
